One subsystem of AGORA2 Cutibacterium acnes HL087PA3, a genome-scale metabolic model of Cutibacterium acnes HL087PA3, version 2.01: 4 reactions and 5 genes.

reaction | equation | compartment | EC | gene rule | PMID
O-Acylcarnitine acylhydrolase | Water + O-Acylcarnitine <=> R total + L-Carnitine + proton | cytosol | - | WP_002518421.1 | -
Acetyl Coenzyme A Carboxylase | Acetyl-CoA + ATP + Bicarbonate => ADP + proton + Malonyl-CoA + hydrogenphosphate | cytosol | 6.4.1.2 | WP_002524913.1 | -
Malonyl Coenzyme A-Acp Transacylase | acyl carrier protein + Malonyl-CoA <=> Coenzyme A + Malonyl-[acyl-carrier protein] | cytosol | 2.3.1.85 | HMPREF9581_RS01995 | -
Acetyl Coenzyme A Acp Transacylase | acyl carrier protein + Acetyl-CoA <=> Acetyl-ACP + Coenzyme A | cytosol | 2.3.1.38 | HMPREF9581_RS01990 and HMPREF9581_RS01980 | -

Subsystem: Fatty acid oxidation